One subsystem of GCF_001423925 (apachecolab/GEM-Generation-Pipeline), a genome-scale metabolic model of an organism or community that the file does not name: 9 reactions and 7 genes.
The model file names no subsystems; reactions are grouped by the subsystem or pathway that their identifiers have in BiGG, VMH, KEGG or MetaCyc, so a group may be only a fragment of its pathway.

- DGDP + H+ + Phosphoenolpyruvate => DGTP + Pyruvate in the cytosol. DGTP:pyruvate 2-O-phosphotransferase, cytosol (EC 2.7.1.40), encoded by WP_055968754.1. Rhea 30791, 30792; KEGG R01858; MetaNetX MNXR95613.
- ATP + Reduced FMN => DATP + FMN C17H19N4O9P + H2O in the cytosol. ANTDR, encoded by WP_055967134.1.
- ATP + Deoxyadenosine => ADP + DAMP + H+ in the cytosol. Deoxyadenosine kinase (EC 2.7.1.145, 2.7.1.74, 2.7.1.76), encoded by WP_023469877.1. Rhea 23452, 23453; KEGG R02089; MetaNetX MNXR97079.
- ATP + Deoxyguanosine => ADP + DGMP + H+ in the cytosol. Deoxyguanosine kinase (EC 2.7.1.113, 2.7.1.145, 2.7.1.74), encoded by WP_023468286.1 or WP_023469878.1. Rhea 19201, 19202; KEGG R01967; MetaNetX MNXR97323.
- ATP + GTP + 6 H+ => AMP + PppGpp in the cytosol. GDPDPKE, encoded by WP_035396676.1.
- H2O + PppGpp => 8 H+ + Phosphate + Guanosine 3',5'-bis(diphosphate) in the cytosol. GDTPR, encoded by WP_035396676.1.
- ATP + IDP <=> ADP + ITP in the cytosol. Nucleoside diphosphate kinase  ATPIDP (EC 2.7.4.6), encoded by WP_023468639.1. Rhea 30347, 30348; KEGG R00722; MetaNetX MNXR101941.
- Reduced FMN + GTP => DGTP + FMN C17H19N4O9P + H2O in the cytosol. RNTR2_2, encoded by WP_055967134.1.
- DADP + H+ + Phosphoenolpyruvate => DATP + Pyruvate in the cytosol. DATP:pyruvate O2-phosphotransferase Purine metabolism EC:2.7.1.40, encoded by WP_055968754.1. Rhea 30727, 30728; KEGG R01138; MetaNetX MNXR97145.

Subsystem: Purine metabolism